(8E,10E)-dodeca-8,10-dienol biosynthesis in an organism or community that the file does not name
Subsystem of filtered-Reactions.tbl (DriesClose/Validation-PaRMMoSaHN), a genome-scale metabolic model of an organism or community that the file does not name. It holds 19 reactions and 2 genes.

1. Succinyl-CoA:acetyl-CoA C-acyltransferase (rxn00598_c0), EC 2.3.1.9, 2.3.1.16
   CoA + 3-Oxoadipyl-CoA -> Acetyl-CoA + Succinyl-CoA  (cytosol)
   Genes: HFBJIN_02335 or HFBJIN_18645
   KEGG R00829; MetaNetX MNXR94967

2. acetyl-CoA:propanoyl-CoA 2-C-acetyltransferase (rxn00676_c0), EC 2.3.1.9, 2.3.1.16
   Acetyl-CoA + Propionyl-CoA <-> CoA + 2-Methylacetoacetyl-CoA  (cytosol)
   Genes: HFBJIN_02335 or HFBJIN_18645
   KEGG R00927; MetaNetX MNXR95195

3. butanoyl-CoA:acetyl-CoA C-butanoyltransferase (rxn00874_c0), EC 2.3.1.9, 2.3.1.16
   Acetyl-CoA + Butyryl-CoA <-> CoA + 3-Oxohexanoyl-CoA  (cytosol)
   Genes: HFBJIN_02335 or HFBJIN_18645
   KEGG R01177; MetaNetX MNXR95196

4. Octanoyl-CoA:acetyl-CoA C-acyltransferase (rxn02680_c0), EC 2.3.1.9, 2.3.1.16
   Acetyl-CoA + Octanoyl-CoA <-> CoA + 3-Oxodecanoyl-CoA  (cytosol)
   Genes: HFBJIN_02335 or HFBJIN_18645
   KEGG R03778; MetaNetX MNXR95198

5. myristoyl-CoA:acetylCoA C-myristoyltransferase (rxn02804_c0), EC 2.3.1.9, 2.3.1.16
   Acetyl-CoA + Myristoyl-CoA <-> CoA + 3-Oxopalmitoyl-CoA  (cytosol)
   Genes: HFBJIN_02335 or HFBJIN_18645
   KEGG R03991; MetaNetX MNXR95203

6. Decanoyl-CoA:acetyl-CoA C-acyltransferase (rxn03243_c0), EC 2.3.1.9, 2.3.1.16
   Acetyl-CoA + Decanoyl-CoA <-> CoA + 3-Oxododecanoyl-CoA  (cytosol)
   Genes: HFBJIN_02335 or HFBJIN_18645
   KEGG R04742; MetaNetX MNXR95200

7. Hexanoyl-CoA:acetyl-CoA C-acyltransferase (rxn03248_c0), EC 2.3.1.9, 2.3.1.16
   Acetyl-CoA + Hexanoyl-CoA <-> CoA + 3-Oxooctanoyl-CoA  (cytosol)
   Genes: HFBJIN_02335 or HFBJIN_18645
   KEGG R04747; MetaNetX MNXR109092

8. rxn03796 (rxn03796_c0), EC 2.3.1.9, 2.3.1.16
   CoA + Benzoyl acetyl-CoA <-> H+ + Acetyl-CoA + Benzoyl-CoA  (cytosol)
   Genes: HFBJIN_02335 or HFBJIN_18645
   KEGG R05506; MetaNetX MNXR109642

9. Acyl-CoA:acetyl-CoA C-acyltransferase (rxn05831_c0), EC 2.3.1.9, 2.3.1.16
   Acetyl-CoA + Acyl-CoA <-> CoA + 3-Oxoacyl-CoA  (cytosol)
   Genes: HFBJIN_02335 or HFBJIN_18645
   KEGG R00391; MetaNetX MNXR100928

10. Lauroyl-CoA:acetyl-CoA C-acyltransferase (rxn06510_c0), EC 2.3.1.9, 2.3.1.16
   Acetyl-CoA + Lauroyl-CoA <-> CoA + 3-Oxotetradecanoyl-CoA  (cytosol)
   Genes: HFBJIN_02335 or HFBJIN_18645
   KEGG R03858; MetaNetX MNXR95201

11. rxn07681 (rxn07681_c0), EC 2.3.1.9, 2.3.1.16
   Acetyl-CoA + OPC6-CoA <-> CoA + 3-Oxo-OPC8-CoA  (cytosol)
   Genes: HFBJIN_02335 or HFBJIN_18645
   KEGG R07891; MetaNetX MNXR111474

12. rxn07685 (rxn07685_c0), EC 2.3.1.9, 2.3.1.16
   Acetyl-CoA + OPC4-CoA <-> CoA + 3-Oxo-OPC6-CoA  (cytosol)
   Genes: HFBJIN_02335 or HFBJIN_18645
   KEGG R07895; MetaNetX MNXR111478

13. rxn07689 (rxn07689_c0), EC 2.3.1.9, 2.3.1.16
   Acetyl-CoA + (+)-7-Isojasmonic acid CoA <-> CoA + 3-Oxo-OPC4-CoA  (cytosol)
   Genes: HFBJIN_02335 or HFBJIN_18645
   KEGG R07899; MetaNetX MNXR111482

14. rxn07727 (rxn07727_c0), EC 2.3.1.9, 2.3.1.16
   Acetyl-CoA + (4Z,7Z,10Z,13Z,16Z,19Z)-Docosahexaenoyl-CoA <-> CoA + (6Z,9Z,12Z,15Z,18Z,21Z)-3-Oxotetracosahexa-6,9,12,15,18,21-enoyl-CoA  (cytosol)
   Genes: HFBJIN_02335 or HFBJIN_18645
   KEGG R07937; MetaNetX MNXR111520

15. rxn07743 (rxn07743_c0), EC 2.3.1.9, 2.3.1.16
   Acetyl-CoA + (4Z,7Z,10Z,13Z,16Z)-Docosapentaenoyl-CoA <-> CoA + (6Z,9Z,12Z,15Z,18Z)-3-Oxotetracosapenta-6,9,12,15,18-enoyl-CoA  (cytosol)
   Genes: HFBJIN_02335 or HFBJIN_18645
   KEGG R07953; MetaNetX MNXR111536

16. 7-methyl-3-oxo-6-octenoyl-CoA:acetyl-CoA C-acyltransferase (rxn07880_c0), EC 2.3.1.9, 2.3.1.16
   CoA + 7-Methyl-3-oxo-6-octenoyl-CoA <-> Acetyl-CoA + 5-Methylhex-4-enoyl-CoA  (cytosol)
   Genes: HFBJIN_02335 or HFBJIN_18645
   KEGG R08091; MetaNetX MNXR111670

17. 3-methylcrotonyl-CoA:acetyl-CoA C-acyltransferase (rxn07884_c0), EC 2.3.1.9, 2.3.1.16
   CoA + 5-Methyl-3-oxo-4-hexenoyl-CoA <-> H+ + Acetyl-CoA + Dimethylacryloyl-CoA  (cytosol)
   Genes: HFBJIN_02335 or HFBJIN_18645
   KEGG R08095; MetaNetX MNXR111674

18. acetyl-CoA C-acyltransferase, putative / 3-ketoacyl-CoA thiolase, putative (rxn03288_c0), EC 2.3.1.9, 2.3.1.16
   CoA + 3alpha,7alpha-Dihydroxy-5beta-24-oxocholestanoyl-CoA -> Propionyl-CoA + Chenodeoxyglycocholoyl-CoA  (cytosol)
   Genes: HFBJIN_02335 or HFBJIN_18645

19. 3-ketoacyl-CoA thiolase (rxn08767_c0), EC 2.3.1.9, 2.3.1.16
   CoA + 3-Oxostearoyl-CoA -> H+ + Acetyl-CoA + Palmitoyl-CoA  (cytosol)
   Genes: HFBJIN_02335 or HFBJIN_18645

Genes: HFBJIN_02335, HFBJIN_18645